One subsystem of v4.1.2 (Halion1/dFBA-Y.lipo), a genome-scale metabolic model of Yarrowia lipolytica: 7 reactions.

reaction | equation | compartment | EC | gene rule | PMID
1-phosphatidyl-1D-myo-inositol transport, ER membrane-cell envelope | 1-phosphatidyl-1D-myo-inositol [endoplasmic reticulum membrane] ⇌ 1-phosphatidyl-1D-myo-inositol [cell envelope] | several | - | - | -
phosphatidylcholine transport, ER membrane-cell envelope | phosphatidylcholine [endoplasmic reticulum membrane] ⇌ phosphatidylcholine [cell envelope] | several | - | - | -
phosphatidylethanolamine transport, ER membrane-cell envelope | phosphatidylethanolamine [endoplasmic reticulum membrane] ⇌ phosphatidylethanolamine [cell envelope] | several | - | - | -
phosphatidyl-L-serine transport, ER membrane-cell envelope | phosphatidyl-L-serine [endoplasmic reticulum membrane] ⇌ phosphatidyl-L-serine [cell envelope] | several | - | - | -
phosphatidate transport, cell envelope-ER membrane | phosphatidate [cell envelope] ⇌ phosphatidate [endoplasmic reticulum membrane] | several | - | - | -
1-phosphatidyl-1D-myo-inositol 4-phosphate transport, cell envelope-ER membrane | 1-phosphatidyl-1D-myo-inositol 4-phosphate [cell envelope] ⇌ 1-phosphatidyl-1D-myo-inositol 4-phosphate [endoplasmic reticulum membrane] | several | - | - | -
1-phosphatidyl-1D-myo-inositol 4,5-bisphosphate transport, cell envelope-ER membrane | 1-phosphatidyl-1D-myo-inositol 4,5-bisphosphate [cell envelope] ⇌ 1-phosphatidyl-1D-myo-inositol 4,5-bisphosphate [endoplasmic reticulum membrane] | several | - | - | -

Subsystem: Transport, ER membrane to cell envelope